Cardiolipin Biosynthesis CL(18:1(9Z)/20:3(11Z,14Z,17Z)/20:4(5Z,8Z,11Z,14Z)/20:2(11Z,14Z)) (PW217165)

Organism: Homo sapiens
Category: Metabolic

Reactions among these elements:
1. Dihydroxyacetone phosphate + NADH => Glycerol 3-phosphate + NAD; enzyme: Glycerol-3-phosphate dehydrogenase [NAD(+)], cytoplasmic (GPD1)
2. Oleoyl-CoA + Glycerol 3-phosphate => Coenzyme A + LysoPA(18:1(9Z)/0:0); enzyme: Glycerol-3-phosphate acyltransferase (GPAM), glycerol-3-phosphate acyltransferase

Proteins:
Glycerol-3-phosphate dehydrogenase [NAD(+)], cytoplasmic (GPD1, P21695); 1-Acyl-sn-glycerol-3-phosphate acyltransferase epsilon (AGPAT5, Q9NUQ2); Phosphatidate cytidylyltransferase 2 (CDS2, O95674); CDP-diacylglycerol--glycerol-3-phosphate 3-phosphatidyltransferase, mitochondrial (PGS1, Q32NB8); Phosphatidylglycerophosphatase and protein-tyrosine phosphatase 1 (PTPMT1, Q8WUK0); Cardiolipin synthase (CRLS1, Q9UJA2); Glycerol-3-phosphate acyltransferase

Genes in the diagram:
GPAM

Metabolites:
CDP-DG(20:4(5Z,8Z,11Z,14Z)/20:2(11Z,14Z)); Coenzyme A; Cytidine monophosphate; Cytidine triphosphate; Dihydroxyacetone phosphate; Eicosatrienoyl-CoA; Glycerol 3-phosphate; Hydrogen Ion; LysoPA(18:1(9Z)/0:0); NAD; NADH; Oleoyl-CoA; PG(16:0/16:0); Phosphate; Pyrophosphate; Water

Description:
Cardiolipin (CL) is an important component of the inner mitochondrial membrane where it constitutes about 20% of the total lipid composition. It is essential for the optimal function of numerous enzymes that are involved in mitochondrial energy metabolism (Wikipedia). Cardiolipin biosynthesis occurs mainly in the mitochondria, but there also exists an alternative synthesis route for CDP-diacylglycerol that takes place in the endoplasmic reticulum. This second route may supplement this pathway. All membrane-localized enzymes are coloured dark green in the image. First, dihydroxyacetone phosphate (or glycerone phosphate) from glycolysis is used by the cytosolic enzyme glycerol-3-phosphate dehydrogenase [NAD(+)] to synthesize sn-glycerol 3-phosphate. Second, the mitochondrial outer membrane enzyme glycerol-3-phosphate acyltransferase esterifies an acyl-group to the sn-1 position of sn-glycerol 3-phosphate to form 1-acyl-sn-glycerol 3-phosphate (lysophosphatidic acid or LPA). Third, the enzyme 1-acyl-sn-glycerol-3-phosphate acyltransferase converts LPA into phosphatidic acid (PA or 1,2-diacyl-sn-glycerol 3-phosphate) by esterifying an acyl-group to the sn-2 position of the glycerol backbone. PA is then transferred to the inner mitochondrial membrane to continue cardiolipin synthesis. Fourth, magnesium-dependent phosphatidate cytidylyltransferase catalyzes the conversion of PA into CDP-diacylglycerol. Fifth, CDP-diacylglycerol--glycerol-3-phosphate 3-phosphatidyltransferase synthesizes phosphatidylglycerophosphate (PGP). Sixth, phosphatidylglycerophosphatase and protein-tyrosine phosphatase dephosphorylates PGP to form phosphatidylglycerol (PG). Last, cardiolipin synthase catalyzes the synthesis of cardiolipin by transferring a phosphatidyl group from a second CDP-diacylglycerol to PG. It requires a divalent metal cation cofactor.

References:
PMID 16678169, PMID 21173190, PMID 22409430, PMID 16460752